output_orthofinder_from_LF82 (PaulineGHG/aucomana): superpathway of fermentation (Chlamydomonas reinhardtii)
Organism: an organism or community that the file does not name
5 reactions and 8 genes.

- ATP + acetate <-> ADP + acetyl phosphate in the cytosol. acetate kinase, encoded by (ECIAI1_2371) or (ECIAI1_3264).
- phosphate + acetyl-CoA <-> acetyl phosphate + CoA in the cytosol. Phosphate acetyltransferase, encoded by ECIAI1_2372.
- ethanol + NAD+ <-> acetaldehyde + NADH + H+ in the cytosol. alcohol dehydrogenase, propanol-preferring, encoded by ECIAI1_1482.
- (R)-lactate + NAD+ <-> pyruvate + NADH + H+ in the cytosol. D-lactate dehydrogenase, encoded by (ECIAI1_2211) or (ECIAI1_1380).
- formate + acetyl-CoA <-> pyruvate + CoA in the cytosol. Formate acetyltransferase 2, encoded by (ECIAI1_0862) or (ECIAI1_0943).

Genes: ECIAI1_2371, ECIAI1_3264, ECIAI1_1482, ECIAI1_2211, ECIAI1_1380, ECIAI1_2372, ECIAI1_0862, ECIAI1_0943